Chlorocyclohexane and chlorobenzene degradation in Salmonella choleraesuis (strain SC-B67)
Subsystem of Path2Models BMID000000140449, a genome-scale metabolic model of Salmonella choleraesuis (strain SC-B67). It holds 9 reactions and 2 genes.
The model assigns no subsystems; reactions are grouped by the KEGG pathway of their KEGG reaction, so a group may be only a fragment of its pathway. Arrows are two-way because the pipeline did not curate directions.

1. 4-carboxymethylenebut-2-en-4-olide lactonohydrolase, EC 3.1.1.45
   H2O + trans-dienelactone <=> H(+) + maleylacetate  (intracellular)
   Genes: SC3865
   KEGG R06838

2. 4-Carboxymethylenebut-2-en-4-olide lactonohydrolase, EC 3.1.1.45
   H2O + 4-carboxylatomethylenebut-2-en-4-olide <=> H(+) + maleylacetate  (intracellular)
   Genes: SC3865
   KEGG R03893

3. Chloroacetic acid halidohydrolase, EC 3.8.1.10, 3.8.1.2, 3.8.1.3, 3.8.1.9
   H(+) + glycolate + Cl(-) <=> chloroacetate + H2O  (intracellular)
   Genes: SC0377
   KEGG R05287

4. 4-carboxymethylenebut-2-en-4-olide lactonohydrolase, EC 3.1.1.45
   H2O + 2,5-dichloro-trans-dienelactone <=> H(+) + 2,5-dichloro-4-oxohex-2-enedioate(2-)  (intracellular)
   Genes: SC3865
   KEGG R06835

5. R05511, EC 3.1.1.45
   H2O + cis-2-chloro-4-carboxylatomethylenebut-2-en-1,4-olide <=> H(+) + 2-chloromaleylacetate  (intracellular)
   Genes: SC3865
   KEGG R05511

6. Protoanemonin lactonohydrolase, EC 3.1.1.45
   H2O + protoanemonin <=> H(+) + cis-Acetylacrylate  (intracellular)
   Genes: SC3865
   KEGG R05510

7. 2,3,5-trichlorodienelactone lactonohydrolase, EC 3.1.1.45
   H2O + 2,3,5-Trichlorodienelactone <=> H(+) + 2,3,5-trichloromaleylacetic acid  (intracellular)
   Genes: SC3865
   KEGG R09136

8. 2-Chloro-2,5-dihydro-5-oxofuran-2-acetate lyase (decyclizing), EC 5.5.1.7
   H(+) + 3-chloro-cis,cis-muconate(2-) <=> (2-chloro-5-oxo-2,5-dihydro-2-furyl)acetate  (intracellular)
   KEGG R04259

9. R04258, EC 1.13.11.1
   2 H(+) + 3-chloro-cis,cis-muconate(2-) <=> 4-chlorocatechol + dioxygen  (intracellular)
   KEGG R04258